One subsystem of AGORA2 Acinetobacter baumannii ABNIH5, a genome-scale metabolic model of Acinetobacter baumannii ABNIH5, version 2.01: 8 reactions and 10 genes.

1. Acetoacetyl Coenzyme A:Acetate Coa-Transferase, EC 6.2.1.16
   Acetoacetate + ATP + CoA → Acetoacetyl-CoA + AMP + Diphosphate  (cytosol)
   Genes: (Acinetobacter_baumannii_ABNIH5__.RAST.CDS.1246 or Acinetobacter_baumannii_ABNIH5__.RAST.CDS.1504) or ((Acinetobacter_baumannii_ABNIH5__.RAST.CDS.1246 or Acinetobacter_baumannii_ABNIH5__.RAST.CDS.3785 or Acinetobacter_baumannii_ABNIH5__.RAST.CDS.1504) and unknown gene)
   Rhea 16120; KEGG R01357; MetaNetX MNXR95136

2. Acetate Coenzyme A Ligase (ADP-Forming), EC 6.2.1.13
   ATP + CoA + Propionate → ADP + phosphate + Propanoyl-CoA  (cytosol)
   Genes: Acinetobacter_baumannii_ABNIH5__.RAST.CDS.1654 and unknown gene
   MetaNetX MNXR95221

3. 2-Methylcitrate Synthase, EC 2.3.3.5
   H2O + Oxaloacetate + Propanoyl-CoA → 2-methylcitrate(3-) + CoA + H+  (cytosol)
   Genes: Acinetobacter_baumannii_ABNIH5__.RAST.CDS.485
   Rhea 23783; KEGG R00931; MetaNetX MNXR101417

4. 2-methylcitrate dehydratase, EC 4.2.1.79
   2-methylcitrate(3-) → (Z)-but-2-ene-1,2,3-tricarboxylate + H2O  (cytosol)
   Genes: Acinetobacter_baumannii_ABNIH5__.RAST.CDS.484
   MetaNetX MNXR33677

5. 2-Methylisocitrate Dehydratase, EC 4.2.1.99
   (Z)-but-2-ene-1,2,3-tricarboxylate + H2O ⇌ (2S,3R)-3-hydroxybutane-1,2,3-tricarboxylate  (cytosol)
   Genes: Acinetobacter_baumannii_ABNIH5__.RAST.CDS.1757
   MetaNetX MNXR3548

6. methylisocitrate lyase, EC 4.1.3.30
   (2S,3R)-3-hydroxybutane-1,2,3-tricarboxylate ⇌ Pyruvate + Succinate  (cytosol)
   Genes: Acinetobacter_baumannii_ABNIH5__.RAST.CDS.486
   MetaNetX MNXR3442

7. Phosphate acetyltransferase, EC 2.3.1.8
   phosphate + Propanoyl-CoA → CoA + Propanoyl phosphate  (cytosol)
   Genes: Acinetobacter_baumannii_ABNIH5__.RAST.CDS.991
   MetaNetX MNXR4501

8. Propionate kinase, EC 2.7.2.1
   ADP + Propanoyl phosphate ⇌ ATP + Propionate  (cytosol)
   Genes: Acinetobacter_baumannii_ABNIH5__.RAST.CDS.992
   MetaNetX MNXR4375

Genes: Acinetobacter_baumannii_ABNIH5__.RAST.CDS.1246, Acinetobacter_baumannii_ABNIH5__.RAST.CDS.1504, Acinetobacter_baumannii_ABNIH5__.RAST.CDS.3785, Acinetobacter_baumannii_ABNIH5__.RAST.CDS.1654, Acinetobacter_baumannii_ABNIH5__.RAST.CDS.484, Acinetobacter_baumannii_ABNIH5__.RAST.CDS.486, Acinetobacter_baumannii_ABNIH5__.RAST.CDS.485, Acinetobacter_baumannii_ABNIH5__.RAST.CDS.1757, Acinetobacter_baumannii_ABNIH5__.RAST.CDS.992, Acinetobacter_baumannii_ABNIH5__.RAST.CDS.991

Subsystem: Propanoate metabolism